Folate biosynthesis in Haemophilus influenzae Rd KW20
Subsystem of KBase model GCF_000027305.1, a genome-scale metabolic model of Haemophilus influenzae Rd KW20. It holds 15 reactions and 11 genes.
The model file names no subsystems; reactions are grouped by the subsystem or pathway that their identifiers have in BiGG, VMH, KEGG or MetaCyc, so a group may be only a fragment of its pathway.

reaction | equation | compartment | EC | gene rule | PMID
rxn01313_c0: 5,6,7,8-tetrahydrobiopterin:NAD+ oxidoreductase | NADH + H+ + Dihydrobiopterin ⇌ NAD + Tetrahydrobiopterin | cytosol | 1.5.1.34, 1.6.99.7 | HI1278 | -
rxn01314_c0: 5,6,7,8-tetrahydrobiopterin:NADP+ oxidoreductase | NADPH + H+ + Dihydrobiopterin ⇌ NADP + Tetrahydrobiopterin | cytosol | 1.5.1.34 | HI1278 | -
rxn01257_c0: chorismate:L-glutamine aminotransferase | L-Glutamine + Chorismate ⇌ L-Glutamate + ADC | cytosol | 2.6.1.85 | HI1171 or HI1388 or HI1169 | -
rxn01603_c0: 7,8-dihydropteroate:L-glutamate ligase (ADP-forming) | ATP + L-Glutamate + Dihydropteroate → ADP + Phosphate + H+ + Dihydrofolate | cytosol | 6.3.2.12, 6.3.2.17 | HI1261 | -
rxn00689_c0: Tetrahydrofolate:L-glutamate gamma-ligase (ADP-forming) | ATP + L-Glutamate + Tetrahydrofolate → ADP + Phosphate + H+ + THF-L-glutamate | cytosol | 6.3.2.17 | HI1261 | -
rxn03841_c0: 4-amino-4-deoxychorismate pyruvate-lyase | ADC → Pyruvate + H+ + ABEE | cytosol | 4.1.3.38 | HI1168a | -
rxn02201_c0: 2-amino-4-hydroxy-6-hydroxymethyl-7,8-dihydropteridine-diphosphate:4-aminobenzoate 2-amino-4-hydroxydihydropteridine-6-methenyltransferase | ABEE + 2-Amino-4-hydroxy-6-hydroxymethyl-7-8-dihydropteridinediphosphate → PPi + H+ + Dihydropteroate | cytosol | 2.5.1.15 | HI1464 and HI1336 | -
rxn02200_c0: 2-amino-4-hydroxy-6-hydroxymethyl-7,8-dihydropteridine:4-aminobenzoate 2-amino-4-hydroxydihydropteridine-6-methenyltransferase | ABEE + 6-hydroxymethyl dihydropterin ⇌ H2O + Dihydropteroate | cytosol | 2.5.1.15 | HI1464 and HI1336 | -
rxn00302_c0: GTP 8,9-hydrolase | H2O + GTP → Formamidopyrimidine nucleoside triphosphate | cytosol | 3.5.4.16 | HI1447 | -
rxn03419_c0: formamidopyrimidine nucleoside triphosphate amidohydrolase | H2O + Formamidopyrimidine nucleoside triphosphate ⇌ Formate + H+ + 2,5-Diaminopyrimidine nucleoside triphosphate | cytosol | 3.5.4.16 | HI1447 | -
rxn03421_c0: 2,5-Diaminopyrimidine nucleoside triphosphate mutase | 2,5-Diaminopyrimidine nucleoside triphosphate ⇌ 2,5-Diamino-6-(5'-triphosphoryl-3',4'-trihydroxy-2'-oxopentyl)- amino-4-oxopyrimidine | cytosol | 3.5.4.16 | HI1447 | -
rxn03174_c0: 2-Amino-4-hydroxy-6-(erythro-1,2,3-trihydroxypropyl) dihydropteridine triphosphate hydrolase | 2,5-Diamino-6-(5'-triphosphoryl-3',4'-trihydroxy-2'-oxopentyl)- amino-4-oxopyrimidine → H2O + 7,8-Dihydroneopterin 3'-triphosphate | cytosol | 3.5.4.16 | HI1447 | -
rxn03167_c0: 2-Amino-4-hydroxy-6-(erythro-1,2,3-trihydroxypropyl) dihydropteridine triphosphate phosphohydrolase (alkaline optimum) | 3 H2O + 7,8-Dihydroneopterin 3'-triphosphate → 3 Phosphate + 3 H+ + Dihydroneopterin | cytosol | 3.1.3.1 | - | -
rxn02504_c0: 2-amino-4-hydroxy-6-(D-erythro-1,2,3-trihydroxypropyl)-7,8-dihydropteridine glycolaldehyde-lyase | Dihydroneopterin ⇌ Glycolaldehyde + 6-hydroxymethyl dihydropterin | cytosol | 4.1.2.25 | HI0265 | -
rxn02503_c0: ATP:2-amino-4-hydroxy-6-hydroxymethyl-7,8-dihydropteridine 6'-pyrophosphotransferase | ATP + 6-hydroxymethyl dihydropterin ⇌ AMP + H+ + 2-Amino-4-hydroxy-6-hydroxymethyl-7-8-dihydropteridinediphosphate | cytosol | 2.7.6.3 | HI0064 | -